One subsystem of Geobacillus thermoglucosidasius genome-scale model (biosustain/p-thermo), a genome-scale metabolic model of an organism or community that the file does not name: 23 reactions and 27 genes.

1. R01057, EC 5.4.2.2, 5.4.2.7
   Ribose 1-phosphate <=> D-Ribose 5-phosphate  (cytosol)
   Genes: Gthg00084 or Gthg01565 or Gthg02525

2. R01049, EC 2.7.6.1
   D-Ribose 5-phosphate + tRNA(Glu) <=> 5-Phosphoribosyl 1-pyrophosphate + Adenosine 5’-monophosphate  (cytosol)
   Genes: Gthg03900

3. R01051, EC 2.7.1.15
   D-Ribose + tRNA(Glu) <=> D-Ribose 5-phosphate + ADP  (cytosol)
   Genes: Gthg03674

4. R01056, EC 5.3.1.6
   D-Ribose 5-phosphate <=> D-Ribulose 5-phosphate  (cytosol)
   Genes: Gthg04118

5. R01528, EC 1.1.1.44, 1.1.1.351
   6-Phospho-D-gluconate + NADP+ <=> D-Ribulose 5-phosphate + CO2 + Reduced nicotinamide adenine dinucleotide phosphate + H+  (cytosol)
   Genes: Gthg00254 or Gthg02547

6. R01529, EC 5.1.3.1
   D-Ribulose 5-phosphate <=> D-Xylulose 5-phosphate  (cytosol)
   Genes: Gthg00701

7. R01641, EC 2.2.1.1
   Sedoheptulose 7-phosphate + Glyceraldehyde 3-phosphate <=> D-Ribose 5-phosphate + D-Xylulose 5-phosphate  (cytosol)
   Genes: Gthg00906

8. R01830, EC 2.2.1.1
   Glyceraldehyde 3-phosphate + beta-D-Fructose 6-phosphate <=> D-Xylulose 5-phosphate + D-Erythrose 4-phosphate  (cytosol)
   Genes: Gthg00906

9. R01827, EC 2.2.1.2
   Glyceraldehyde 3-phosphate + Sedoheptulose 7-phosphate <=> beta-D-Fructose 6-phosphate + D-Erythrose 4-phosphate  (cytosol)
   Genes: Gthg04099

10. R02740, EC 5.3.1.9
   alpha-D-Glucose 6-phosphate <=> beta-D-Fructose 6-phosphate  (cytosol)
   Genes: Gthg00253 or Gthg03228

11. R04779, EC 2.7.1.11
   tRNA(Glu) + beta-D-Fructose 6-phosphate <=> beta-D-Fructose 1,6-bisphosphate + ADP  (cytosol)
   Genes: Gthg02999

12. R01070, EC 4.1.2.13
   beta-D-Fructose 1,6-bisphosphate <=> Glyceraldehyde 3-phosphate + 3-Hydroxy-2-oxopropyl phosphate  (cytosol)
   Genes: Gthg04098

13. R01066, EC 4.1.2.4
   2-Deoxy-D-ribose 5-phosphate <=> Glyceraldehyde 3-phosphate + Acetaldehyde  (cytosol)
   Genes: Gthg02725

14. R04780, EC 3.1.3.11
   H2O + beta-D-Fructose 1,6-bisphosphate <=> beta-D-Fructose 6-phosphate + Orthophosphoric acid  (cytosol)
   Genes: Gthg04101

15. R09780, EC 5.3.1.27
   D-arabino-3-Hexulose 6-phosphate <=> beta-D-Fructose 1,6-bisphosphate  (cytosol)
   Genes: Gthg00260

16. R05338, EC 4.1.2.43
   D-Ribulose 5-phosphate + Formalin <=> D-arabino-3-Hexulose 6-phosphate  (cytosol)
   Genes: Gthg00261

17. R02736, EC 1.1.1.49, 1.1.1.363
   NADP+ + beta-D-Glucose 6-phosphate <=> Reduced nicotinamide adenine dinucleotide phosphate + 6-Phospho-D-glucono-1,5-lactone + H+  (cytosol)
   Genes: Gthg00255 or Gthg02546

18. R02035
   6-Phospho-D-glucono-1,5-lactone => 6-Phospho-D-gluconate + H2O  (cytosol)
   Genes: R1234567

19. R01737, EC 2.7.1.12
   tRNA(Glu) + D-Gluconic acid <=> 6-Phospho-D-gluconate + ADP  (cytosol)
   Genes: Gthg01291

20. R02739, EC 5.1.3.15, 5.3.1.9
   beta-D-Glucose 6-phosphate <=> alpha-D-Glucose 6-phosphate  (cytosol)
   Genes: Gthg00253 or Gthg03228
   Evidence: PMID 14275652

21. R02749, EC 5.4.2.7
   2-Deoxy-D-ribose 1-phosphate <=> 2-Deoxy-D-ribose 5-phosphate  (cytosol)
   Genes: Gthg02525

22. R02750, EC 2.7.1.15
   2-Deoxy-D-ribose 5-phosphate + ADP <=> 2-Deoxy-D-erythro-pentose + tRNA(Glu)  (cytosol)
   Genes: Gthg03674

23. R08572, EC 2.7.1.165
   Glycerate + tRNA(Glu) => D-Glycerate 2-phosphate + ADP  (cytosol)
   Genes: Gthg02000 or Gthg04005 or Gthg03440 or Gthg04186 Closed in the default model.

Genes: Gthg03900, Gthg03674, Gthg04118, Gthg00084, Gthg01565, Gthg02525, Gthg02725, Gthg04098, Gthg00254, Gthg02547, Gthg00701, Gthg00906, Gthg01291, Gthg04099, Gthg00255, Gthg02546, Gthg00253, Gthg03228, R1234567, Gthg02999, Gthg04101, Gthg00261, Gthg02000, Gthg04005, Gthg03440, Gthg04186, Gthg00260

Subsystem: Pentose phosphate pathway